One subsystem of Path2Models BMID000000141304, a genome-scale metabolic model of Escherichia coli (strain K12 / DH10B): 7 reactions and 12 genes.
The model assigns no subsystems; reactions are grouped by the KEGG pathway of their KEGG reaction, so a group may be only a fragment of its pathway. Arrows are two-way because the pipeline did not curate directions.

- H2O + crotonoyl-CoA(4-) <=> (S)-3-hydroxybutanoyl-CoA(4-) in the intracellular. (S)-3-Hydroxybutanoyl-CoA hydro-lyase (EC 4.2.1.-, 4.2.1.116, 4.2.1.17, 4.2.1.55), encoded by ECDH10B_1518 or ECDH10B_2504 or ECDH10B_4035.
- H2O + 4-nitrophenyl phosphate <=> H(+) + 4-nitrophenolate + phosphate in the intracellular. 4-Nitrophenyl phosphate phosphohydrolase (EC 3.1.3.1, 3.1.3.2, 3.1.3.41), encoded by ECDH10B_0340 or ECDH10B_1050 or ECDH10B_4244.
- 3 H(+) + NADH(2-) + anthranilate + dioxygen <=> CO(2) + NH4(+) + catechol + NAD(+) in the intracellular. Anthranilate,NADH:oxygen oxidoreductase (1,2-hydroxylating, deaminating, decarboxylating) (EC 1.14.12.1), encoded by ECDH10B_2707 or ECDH10B_2709.
- 3 H(+) + anthranilate + dioxygen + NADPH <=> CO(2) + NH4(+) + catechol + NADP(+) in the intracellular. Anthranilate,NADPH:oxygen oxidoreductase (1,2-hydroxylating, deaminating, decarboxylating) (EC 1.14.12.1), encoded by ECDH10B_2707 or ECDH10B_2709.
- H2O + Benzoyl phosphate <=> 2 H(+) + benzoate + phosphate in the intracellular. Benzoyl phosphate phosphohydrolase (EC 3.6.1.7), encoded by ECDH10B_1038.
- acetate + 3-hydroxy-5- oxohexanoyl-CoA <=> acetyl-CoA(4-) + 3-hydroxy-5-oxohexanoate in the intracellular. 3-hydroxy-5-oxohexanoyl-CoA:acetate CoA-transferase (EC 2.8.3.-, 2.8.3.8), encoded by ECDH10B_2379 or ECDH10B_2380.
- H2O + 4-sulfomuconolactone <=> H(+) + maleylacetate + HSO(3)(-) in the intracellular. R05420 (EC 3.1.1.-, 3.1.1.92), encoded by ECDH10B_0432.

Subsystem: Aminobenzoate degradation